One subsystem of Generated from BioCyc Pathway/Genome Database (bernardnguyen/RetSynth), a genome-scale metabolic model of an organism or community that the file does not name: 3 reactions and 3 genes.

- ditrans,octacis-undecaprenyldiphospho-N-acetyl-(N-acetylglucosaminyl)muramoyl-L-alanyl-gamma-D-isoglutaminyl-L-lysyl-D-alanyl-D-alanine + a glycyl-[tRNAgly] → ditrans,octacis-undecaprenyldiphospho-N-acetyl-(N-acetylglucosaminyl)muramoyl-L-alanyl-gamma-D-isoglutaminyl-L-lysyl-(N6-glycyl)-D-alanyl-D-alanine + a tRNAgly + H+ in the CCO-CYTOSOL. N-acetylmuramoyl-L-alanyl-D-glutamyl-L-lysyl-D-alanyl-D-alanine-diphosphoundecaprenyl-N-acetylglucosamine:N6-glycine transferase (EC 2.3.2.16), encoded by SAV2262.
- ditrans,octacis-undecaprenyldiphospho-N-acetyl-(N-acetylglucosaminyl)muramoyl-L-alanyl-gamma-D-isoglutaminyl-L-lysyl-(N6-glycyl)-D-alanyl-D-alanine + 2 a glycyl-[tRNAgly] → ditrans,octacis-undecaprenyldiphospho-N-acetyl-(N-acetylglucosaminyl)muramoyl-L-alanyl-gamma-D-isoglutaminyl-L-lysyl-(glycyl)3-D-alanyl-D-alanine + 2 a tRNAgly + 2 H+ in the CCO-CYTOSOL. N-acetylmuramoyl-L-alanyl-D-glutamyl-L-lysyl-(N6-glycyl)-D-alanyl-D-alanine-diphosphoundecaprenyl-N-acetylglucosamine:glycine glycyltransferase (EC 2.3.2.17), encoded by G-11837.
- ditrans,octacis-undecaprenyldiphospho-N-acetyl-(N-acetylglucosaminyl)muramoyl-L-alanyl-gamma-D-isoglutaminyl-L-lysyl-(glycyl)3-D-alanyl-D-alanine + 2 a glycyl-[tRNAgly] → ditrans,octacis-undecaprenyldiphospho-N-acetyl-(N-acetylglucosaminyl)muramoyl-L-alanyl-gamma-D-isoglutaminyl-L-lysyl-(glycyl)5-D-alanyl-D-alanine + 2 a tRNAgly + 2 H+ in the CCO-CYTOSOL. N-acetylmuramoyl-L-alanyl-D-glutamyl-L-lysyl-(N6-triglycine)-D-alanyl-D-alanine-diphosphoundecaprenyl-N-acetylglucosamine:glycine glycyltransferase (EC 2.3.2.18), encoded by G-11839.

Genes: G-11839, G-11837, SAV2262

Subsystem: PWY-6459, PWY-5265